One subsystem of Nmb_iTM560 (Fxe/biomodels), a genome-scale metabolic model of an organism or community that the file does not name: 9 reactions and 16 genes.
The model file names no subsystems; reactions are grouped by the subsystem or pathway that their identifiers have in BiGG, VMH, KEGG or MetaCyc, so a group may be only a fragment of its pathway.

1. Succinate dehydrogenase, EC 1.3.5.1
   Ubiquinone-8 + Succinate + 1e-08 FAD -> Fumarate + Ubiquinol-8  (cytosol)
   Genes: NMB0950 and NMB0951 and NMB0948 and NMB0949

2. Fumarase, EC 4.2.1.2
   Fumarate + H2O <-> L-Malate  (cytosol)
   Genes: NMB1613

3. Malate dehydrogenase (ubiquinone 8 as acceptor)
   L-Malate + Ubiquinone-8 -> Oxaloacetate + Ubiquinol-8  (cytosol)
   Genes: NMB2096

4. Citrate synthase, EC 2.3.3.1, 2.3.3.16, 2.3.3.3
   Acetyl-CoA + H2O + Oxaloacetate + 1e-06 Thiamine diphosphate -> Citrate + CoA + H+  (cytosol)
   Genes: NMB0954

5. Aconitase (half-reaction A, Citrate hydro-lyase), EC 4.2.1.3
   Citrate <-> Cis-Aconitate + H2O  (cytosol)
   Genes: NMB1572

6. Aconitase (half-reaction B, Isocitrate hydro-lyase), EC 4.2.1.3
   Cis-Aconitate + H2O <-> Isocitrate  (cytosol)
   Genes: NMB1572

7. Isocitrate dehydrogenase (NADP), EC 1.1.1.42
   Isocitrate + NADP+ <-> 2-Oxoglutarate + CO2 + NADPH  (cytosol)
   Genes: NMB0920

8. 2-Oxogluterate dehydrogenase, EC 1.2.1.52, 1.2.4.2, 1.8.1.4
   2-Oxoglutarate + CoA + NAD+ -> CO2 + NADH + Succinyl-CoA  (cytosol)
   Genes: NMB0957 and NMB1216 and NMB1217 and NMB0955 and NMB0956

9. Succinyl-CoA synthetase (ADP-forming), EC 6.2.1.5
   ATP C10H12N5O13P3 + CoA + Succinate <-> ADP C10H12N5O10P2 + Phosphate + Succinyl-CoA  (cytosol)
   Genes: NMB0959 and NMB0960

Subsystem: Citric Acid Cycle